Complex Alcohol Metabolism in Saccharomyces cerevisiae S288C
Subsystem of cerevisiaeMod1 (notblank/Sacaromises-B-and-C), a genome-scale metabolic model of Saccharomyces cerevisiae S288C. It holds 26 reactions and 18 genes.
The model file names no subsystems; reactions are grouped by the subsystem or pathway that their identifiers have in BiGG, VMH, KEGG or MetaCyc, so a group may be only a fragment of its pathway.

1. 3 Isopropylmalate 3 methyltransferase (3IPM3MT)
   3-Carboxy-2-hydroxy-4-methylpentanoate + S-Adenosyl-L-methionine => 3 isopropylmalate methyl ester + S-Adenosyl-L-homocysteine  (cytosol)
   Genes: TMT1

2. 3 Methyl 2 oxobutanoate decarboxylase (3MOBDC), EC 4.1.1.72
   3-Methyl-2-oxobutanoate + H+ => 2 methylpropanal + CO2  (cytosol)
   Genes: PDC5 or PDC1 or (PDC6 and PDC6)

3. Aldehyde dehydrogenase  isobutyl alcohol  NAD (ALCD23xi), EC 1.1.1.1
   2 methylpropanal + H+ + NADH => Isobutyl alcohol + NAD+  (cytosol)
   Genes: ADH4 or ADH5 or SFA1 or ADH1 or ADH2

4. Alcohol Acetyltransferase  isobutyl alcohol (OHACT4)
   Acetyl-CoA + Isobutyl alcohol => CoA + Isobutyl acetate  (cytosol)
   Genes: ATF1 or ATF2

5. Isobutyl acetate hydrolyzing esterase (ACHLE2), EC 3.1
   H2O + Isobutyl acetate => Acetate + H+ + Isobutyl alcohol  (cytosol)
   Genes: IAH1

6. Aldehyde dehydrogenase  isobutyl alcohol  NADP (ALCD23yi), EC 1.1.1, 1.1.1.1, 1.1.1.21
   2 methylpropanal + H+ + NADPH => Isobutyl alcohol + NADP+  (cytosol)
   Genes: CSG2 or ADH6

7. 3 Methyl 2 oxopentanoate decarboxylase (3MOPDC), EC 4.1.1.72
   (S)-3-Methyl-2-oxopentanoate + H+ => 2 methylbutyraldehyde + CO2  (cytosol)
   Genes: PDC1 or THI3 or PDC5 or PDC6 or ARO10

8. Aldehyde dehydrogenase  2 methylbutanol  NAD (ALCD22xi), EC 1.1.1.1, 1.1.1.2
   2 methylbutyraldehyde + H+ + NADH => 2 methyl 1 butanol + NAD+  (cytosol)
   Genes: ADH5 or ADH2 or SFA1 or ADH4 or ADH1

9. Alcohol Acetyltransferase  2 methylbutanol (OHACT3)
   2 methyl 1 butanol + Acetyl-CoA => 2 methylbutyl acetate + CoA  (cytosol)
   Genes: ATF1 or ATF2

10. Aldehyde dehydrogenase  2 methylbutanol  NADP (ALCD22yi), EC 1.1.1.2, 1.1.1.21
   2 methylbutyraldehyde + H+ + NADPH => 2 methyl 1 butanol + NADP+  (cytosol)
   Genes: YPR1 or ADH6 or CSG2

11. 4 Methyl 2 oxopentanoate decarboxylase (4MOPDC), EC 4.1.1.1
   4-Methyl-2-oxopentanoate + H+ => 3 Methylbutanal + CO2  (cytosol)
   Genes: THI3 or ARO10

12. Aldehyde dehydrogenase  isoamyl alcohol  NAD (ALCD24xi), EC 1.1.1.1, 1.1.1.265
   3 Methylbutanal + H+ + NADH => Isoamyl alcohol + NAD+  (cytosol)
   Genes: SFA1 or ADH4 or ADH2 or ADH1 or ADH5

13. Alcohol Acetyltransferase  isoamyl alcohol (OHACT2), EC 2.3.1.84
   Acetyl-CoA + Isoamyl alcohol => CoA + Isoamyl acetate  (cytosol)
   Genes: ATF1 or ATF2

14. Isoamyl acetate hydrolyzing esterase (ACHLE1), EC 3.1
   H2O + Isoamyl acetate => Acetate + H+ + Isoamyl alcohol  (cytosol)
   Genes: IAH1

15. Aldehyde dehydrogenase  isoamyl alcohol  NADP (ALCD24yi), EC 1.1.1.265
   3 Methylbutanal + H+ + NADPH => Isoamyl alcohol + NADP+  (cytosol)
   Genes: ADH6 or CSG2

16. Aldehyde dehydrogenase  2 methylbutanol  NAD   mitochondrial (ALCD22xim), EC 1.1.1.1, 1.1.1.2
   2 methylbutyraldehyde + H+ + NADH => 2 methyl 1 butanol + NAD+  (mitochondria)
   Genes: ADH3

17. Aldehyde dehydrogenase  isobutyl alcohol  NAD   mitochondrial (ALCD23xim), EC 1.1.1.1
   2 methylpropanal + H+ + NADH => Isobutyl alcohol + NAD+  (mitochondria)
   Genes: ADH3

18. Aldehyde dehydrogenase  isoamyl alcohol  NAD   mitochondrial (ALCD24xim), EC 1.1.1.1, 1.1.1.265
   3 Methylbutanal + H+ + NADH => Isoamyl alcohol + NAD+  (mitochondria)
   Genes: ADH3

19. Aldehyde dehydrogenase  2 phenylethanol  NAD (ALCD25xi), EC 1.1.1.1, 1.1.1.90
   H+ + NADH + Phenylacetaldehyde => 2 phenylethanol + NAD+  (cytosol)
   Genes: ADH4 or ADH2 or SFA1 or ADH1 or ADH5

20. Alcohol Acetyltransferase  Phenylethanol alcohol (OHACT5), EC 2.3.1.224
   2 phenylethanol + Acetyl-CoA => CoA + Phenethyl acetate  (cytosol)
   Genes: ATF1 or ATF2

21. Aldehyde dehydrogenase  2 phenylethanol  NAD   mitochondrial (ALCD25xim), EC 1.1.1.1, 1.1.1.90
   H+ + NADH + Phenylacetaldehyde => 2 phenylethanol + NAD+  (mitochondria)
   Genes: ADH3

22. Aldehyde dehydrogenase  2 phenylethanol  NADP (ALCD25yi), EC 1.1.1, 1.1.1.21
   H+ + NADPH + Phenylacetaldehyde => 2 phenylethanol + NADP+  (cytosol)
   Genes: ADH6 or CSG2

23. Aldehyde dehydrogenase  tryptophol  NAD (ALCD26xi), EC 1.1.1.190
   H+ + Indole 3 acetaldehyde + NADH => Indole 3 ethanol + NAD+  (cytosol)
   Genes: ADH4 or SFA1 or ADH2 or ADH5 or ADH1

24. Aldehyde dehydrogenase  tryptophol  NAD   mitochondrial (ALCD26xim), EC 1.1.1.190
   H+ + Indole 3 acetaldehyde + NADH => Indole 3 ethanol + NAD+  (mitochondria)
   Genes: ADH3

25. Ethyl acetate hydrolyzing esterase (ACHLE3)
   Acetic ester + H2O => Acetate + Ethanol + H+  (cytosol)
   Genes: IAH1

26. Alcohol Acetyltransferase  ethanol (OHACT1)
   Acetyl-CoA + Ethanol => Acetic ester + CoA  (cytosol)
   Genes: ATF1 or ATF2

Genes: TMT1, PDC5, PDC1, PDC6, THI3, ARO10, IAH1, ADH5, ADH2, SFA1, ADH4, ADH1, ADH3, YPR1, ADH6, CSG2, ATF1, ATF2